Metabolic pathways - Halothiobacillus diazotrophicus (part 6 of 6)
KEGG pathway haz01100
Organism: Halothiobacillus diazotrophicus (Prokaryotes > Bacteria > other Gammaproteobacteria > Halothiobacillus)
Derived from the reference map by orthology, which does not show that the pathway is active here.

## Further reactions
* Tetrahydrobiopterin <=> 7,8-Dihydrobiopterin. Tetrahydrobiopterin + NADP+ <=> 7,8-Dihydrobiopterin + NADPH + H+ (R11765, EC 1.5.1.3). Catalysed by dihydrofolate reductase: A9404_06395.
* O-Acetyl-L-serine <=> S-Sulfo-L-cysteine. O-Acetyl-L-serine + Thiosulfate <=> S-Sulfo-L-cysteine + Acetate (R03132, EC 2.5.1.144). Catalysed by S-sulfo-L-cysteine synthase (O-acetyl-L-serine-dependent): A9404_04735.
* Tyramine <=> 4-Hydroxyphenylacetaldehyde. Tyramine + H2O + Oxygen <=> 4-Hydroxyphenylacetaldehyde + Ammonia + Hydrogen peroxide (R02382, EC 1.4.3.4). Catalysed by monoamine oxidase: A9404_01435.
* S-(Hydroxymethyl)glutathione <=> S-Formylglutathione. S-(Hydroxymethyl)glutathione + NAD+ <=> S-Formylglutathione + NADH + H+ (R06983, EC 1.1.1.284). Catalysed by S-(hydroxymethyl)glutathione dehydrogenase / alcohol dehydrogenase: A9404_02205.
* S-Formylglutathione <=> Formate. S-Formylglutathione + H2O <=> Formate + Glutathione (R00527, EC 3.1.2.12). Catalysed by S-formylglutathione hydrolase: A9404_02200.
* Molybdoenzyme molybdenum cofactor <=> Guanylyl molybdenum cofactor. Molybdoenzyme molybdenum cofactor + GTP <=> Guanylyl molybdenum cofactor + Diphosphate (R11581, EC 2.7.7.77). Catalysed by molybdenum cofactor guanylyltransferase: A9404_00155.
* Molybdoenzyme molybdenum cofactor <=> Cytidylyl molybdenum cofactor. Molybdoenzyme molybdenum cofactor + CTP <=> Cytidylyl molybdenum cofactor + Diphosphate (R11582, EC 2.7.7.76). Catalysed by molybdenum cofactor cytidylyltransferase: A9404_07795.
* Dopamine <=> 3,4-Dihydroxyphenylacetaldehyde. Dopamine + H2O + Oxygen <=> 3,4-Dihydroxyphenylacetaldehyde + Ammonia + Hydrogen peroxide (R04300, EC 1.4.3.4). Catalysed by monoamine oxidase: A9404_01435.
* 3-Methoxytyramine <=> 3-Methoxy-4-hydroxyphenylacetaldehyde. 3-Methoxytyramine + H2O + Oxygen <=> 3-Methoxy-4-hydroxyphenylacetaldehyde + Hydrogen peroxide + Ammonia (R04890, EC 1.4.3.4). Catalysed by monoamine oxidase: A9404_01435.
* Propanoate <=> Propanoyl-CoA. ATP + Propanoate + CoA <=> AMP + Diphosphate + Propanoyl-CoA (R00925, EC 6.2.1.1). Catalysed by acetyl-CoA synthetase: A9404_10865.
* Propanoate <=> Propanoyl phosphate. ATP + Propanoate <=> ADP + Propanoyl phosphate (R01353, EC 2.7.2.1). Catalysed by acetate kinase: A9404_05280.
* D-Tagatose 6-phosphate <=> D-Tagatose 1,6-bisphosphate. D-Tagatose 6-phosphate + ATP <=> D-Tagatose 1,6-bisphosphate + ADP (R03236, EC 2.7.1.11). Catalysed by ATP-dependent phosphofructokinase / diphosphate-dependent phosphofructokinase: A9404_07330.
* myo-Inositol 4-phosphate <=> myo-Inositol. myo-Inositol 4-phosphate + H2O <=> myo-Inositol + Orthophosphate (R01186, EC 3.1.3.25). Catalysed by myo-inositol-1(or 4)-monophosphatase: A9404_08495, A9404_09410.
* 4-Aminobutyraldehyde <=> 4-Aminobutanoate. 4-Aminobutyraldehyde + NAD+ + H2O <=> 4-Aminobutanoate + NADH + H+ (R02549, EC 1.2.1.-). Catalysed by 4-guanidinobutyraldehyde dehydrogenase / NAD-dependent aldehyde dehydrogenase: A9404_08905.
* Putrescine <=> 4-Aminobutyraldehyde. Putrescine + Pyruvate <=> 4-Aminobutyraldehyde + L-Alanine (R08714, EC 2.6.1.113). Catalysed by putrescine---pyruvate transaminase: A9404_08935.
* L-Noradrenaline <=> 3,4-Dihydroxymandelaldehyde. L-Noradrenaline + H2O + Oxygen <=> 3,4-Dihydroxymandelaldehyde + Ammonia + Hydrogen peroxide (R02532, EC 1.4.3.4). Catalysed by monoamine oxidase: A9404_01435.
* 3,4-Dihydroxymandelaldehyde <=> L-Adrenaline. L-Adrenaline + H2O + Oxygen <=> 3,4-Dihydroxymandelaldehyde + Methylamine + Hydrogen peroxide (R02919, EC 1.4.3.4). Catalysed by monoamine oxidase: A9404_01435.
* L-Metanephrine <=> 3-Methoxy-4-hydroxyphenylglycolaldehyde. L-Metanephrine + H2O + Oxygen <=> 3-Methoxy-4-hydroxyphenylglycolaldehyde + Hydrogen peroxide + Methylamine (R04894, EC 1.4.3.4). Catalysed by monoamine oxidase: A9404_01435.
* 3,4-Dihydroxymandelaldehyde <=> 3,4-Dihydroxyphenylethyleneglycol. 3,4-Dihydroxyphenylethyleneglycol + NAD+ <=> 3,4-Dihydroxymandelaldehyde + NADH + H+ (R04880, EC 1.1.1.1). Catalysed by S-(hydroxymethyl)glutathione dehydrogenase / alcohol dehydrogenase: A9404_02205.
* L-Normetanephrine <=> 3-Methoxy-4-hydroxyphenylglycolaldehyde. L-Normetanephrine + H2O + Oxygen <=> 3-Methoxy-4-hydroxyphenylglycolaldehyde + Ammonia + Hydrogen peroxide (R04893, EC 1.4.3.4). Catalysed by monoamine oxidase: A9404_01435.
* Creatinine <=> Creatine. Creatinine + H2O <=> Creatine (R01884, EC 3.5.2.10). Catalysed by creatinine amidohydrolase: A9404_08275.
* 3'-Phosphoadenylyl sulfate <=> Adenylyl sulfate. 3'-Phosphoadenylyl sulfate + H2O <=> Adenylyl sulfate + Orthophosphate (R00508, EC 3.1.3.7). Catalysed by 3'(2'), 5'-bisphosphate nucleotidase: A9404_09755.
* Raffinose <=> Melibiose. Raffinose + H2O <=> Melibiose + D-Fructose (R02410, EC 3.2.1.26). Catalysed by beta-fructofuranosidase: A9404_10350.
* Stachyose <=> D-Gal alpha 1->6D-Gal alpha 1->6D-Glucose. Stachyose + H2O <=> D-Gal alpha 1->6D-Gal alpha 1->6D-Glucose + D-Fructose (R03635, EC 3.2.1.26). Catalysed by beta-fructofuranosidase: A9404_10350.
* sn-Glycerol 3-phosphate <=> Glycerone phosphate. sn-Glycerol 3-phosphate + NAD+ <=> Glycerone phosphate + NADH + H+ (R00842, EC 1.1.1.94). Catalysed by glycerol-3-phosphate dehydrogenase (NAD(P)+): A9404_08760.
* sn-Glycerol 3-phosphate <=> Glycerone phosphate. sn-Glycerol 3-phosphate + NADP+ <=> Glycerone phosphate + NADPH + H+ (R00844, EC 1.1.1.94). Catalysed by glycerol-3-phosphate dehydrogenase (NAD(P)+): A9404_08760.
* sn-Glycerol 3-phosphate <=> 1-Acyl-sn-glycerol 3-phosphate. Acyl phosphate + sn-Glycerol 3-phosphate <=> 1-Acyl-sn-glycerol 3-phosphate + Orthophosphate (R12241, EC 2.3.1.275). Catalysed by acyl phosphate:glycerol-3-phosphate acyltransferase: A9404_06595.
* 1-Organyl-2-lyso-sn-glycero-3-phosphocholine <=> 1-Radyl-2-acyl-sn-glycero-3-phosphocholine. 1-Radyl-2-acyl-sn-glycero-3-phosphocholine + H2O <=> 1-Organyl-2-lyso-sn-glycero-3-phosphocholine + Carboxylate (R07387, EC 3.1.1.4). Catalysed by phospholipase A1/A2: A9404_05130.
* 1,2-Diacyl-sn-glycerol <=> Phosphatidate. ATP + 1,2-Diacyl-sn-glycerol <=> ADP + Phosphatidate (R02240, EC 2.7.1.107). Catalysed by diacylglycerol kinase (ATP): A9404_05915.
* 1,2-Diacyl-sn-glycerol <=> 1,2-Diacyl-3-alpha-D-glucosyl-sn-glycerol. UDP-glucose + 1,2-Diacyl-sn-glycerol <=> UDP + 1,2-Diacyl-3-alpha-D-glucosyl-sn-glycerol (R10850, EC 2.4.1.337). Catalysed by 1,2-diacylglycerol 3-alpha-glucosyltransferase: A9404_05645.
* Phosphatidylethanolamine <=> Phosphatidate. Phosphatidylethanolamine + H2O <=> Ethanolamine + Phosphatidate (R02051, EC 3.1.4.4). Catalysed by phospholipase D1/2: A9404_11240.
* Ethanolamine <=> Acetaldehyde. Ethanolamine <=> Acetaldehyde + Ammonia (R00749, EC 4.3.1.7). Catalysed by ethanolamine ammonia-lyase large subunit: A9404_04990; ethanolamine ammonia-lyase small subunit: A9404_04995.
* CDP-diacylglycerol <=> Phosphatidylglycerophosphate. CDP-diacylglycerol + sn-Glycerol 3-phosphate <=> CMP + Phosphatidylglycerophosphate (R01801, EC 2.7.8.5). Catalysed by CDP-diacylglycerol---glycerol-3-phosphate 3-phosphatidyltransferase: A9404_02430.
* Phosphatidylglycerophosphate <=> Phosphatidylglycerol. Phosphatidylglycerophosphate + H2O <=> Phosphatidylglycerol + Orthophosphate (R02029, EC 3.1.3.27). Catalysed by phosphatidylglycerophosphatase A: A9404_00030.
* Cardiolipin <=> Phosphatidylglycerol. 2 Phosphatidylglycerol <=> Cardiolipin + Glycerol (R07390, EC 2.7.8.-). Catalysed by cardiolipin synthase A/B: A9404_10210.
* D-Glucose 6-phosphate <=> D-Glucose. ATP + D-Glucose <=> ADP + D-Glucose 6-phosphate (R00299, EC 2.7.1.2). Catalysed by glucokinase: A9404_05870.
* D-Glucose 6-phosphate <=> D-Fructose 6-phosphate (R00771, EC 5.3.1.9). Catalysed by glucose-6-phosphate isomerase: A9404_01275.
* D-Ornithine <=> 5-Amino-2-oxopentanoic acid. D-Ornithine + 2-Oxo acid <=> 5-Amino-2-oxopentanoic acid + D-Amino acid (R02459, EC 2.6.1.21). Catalysed by D-alanine transaminase: A9404_05990.
* Glutathione <=> Cys-Gly. Glutathione + H2O <=> Cys-Gly + L-Glutamate (R00494, EC 3.4.19.13). Catalysed by gamma-glutamyltranspeptidase / glutathione hydrolase: A9404_08035.
* Cys-Gly <=> Glycine + L-Cysteine. Cys-Gly + H2O <=> L-Cysteine + Glycine (R00899, EC 3.4.11.1, 3.4.11.2). Catalysed by leucyl aminopeptidase: A9404_06075; aminopeptidase N: A9404_02705.
* Glutathione <=> (5-L-Glutamyl)-L-amino acid. Glutathione + L-Amino acid <=> Cys-Gly + (5-L-Glutamyl)-L-amino acid (R01262, EC 2.3.2.2). Catalysed by gamma-glutamyltranspeptidase / glutathione hydrolase: A9404_08035.
* Glutathione <=> R-S-Glutathione. RX + Glutathione <=> Halide + R-S-Glutathione (R03522, EC 2.5.1.18). Catalysed by glutathione S-transferase: A9404_12260.
* R-S-Glutathione <=> R-S-Cysteinylglycine. R-S-Glutathione + H2O <=> R-S-Cysteinylglycine + L-Glutamate (R03916, EC 2.3.2.2). Catalysed by gamma-glutamyltranspeptidase / glutathione hydrolase: A9404_08035.
* R-S-Cysteinylglycine <=> S-Substituted L-cysteine. R-S-Cysteinylglycine + H2O <=> S-Substituted L-cysteine + Glycine (R04951, EC 3.4.11.1, 3.4.11.2). Catalysed by leucyl aminopeptidase: A9404_06075; aminopeptidase N: A9404_02705.
* Glutathione disulfide <=> Glutathione. 2 Glutathione + NADP+ <=> Glutathione disulfide + NADPH + H+ (R00115, EC 1.8.1.7). Catalysed by glutathione reductase (NADPH): A9404_09360.
* Glutathione disulfide <=> Glutathione. 2 Glutathione + ROOH <=> Glutathione disulfide + H2O + ROH (R12578, EC 1.11.1.27). Catalysed by glutathione-dependent peroxiredoxin: A9404_09365; glutaredoxin/glutathione-dependent peroxiredoxin: A9404_09640.
* Peptide <=> L-Proline. Peptide + H2O <=> L-Proline + Peptide (R00135, EC 3.4.11.5). Catalysed by proline iminopeptidase: A9404_10095.
* L-Asparagine <=> L-Aspartate. L-Asparagine + H2O <=> L-Aspartate + Ammonia (R00485, EC 3.5.1.1). Catalysed by L-asparaginase: A9404_05590.
* Formamide <=> Ammonia. Formamide + H2O <=> Formate + Ammonia (R00524, EC 3.5.1.49). Catalysed by formamidase: A9404_04875.
* L-Asparagine <=> L-Aspartate. ATP + L-Aspartate + L-Glutamine + H2O <=> AMP + Diphosphate + L-Asparagine + L-Glutamate (R00578, EC 6.3.5.4). Catalysed by asparagine synthase (glutamine-hydrolysing): A9404_03600.
* ITP <=> IMP. ITP + H2O <=> IMP + Diphosphate (R00720, EC 3.6.1.66). Catalysed by XTP/dITP diphosphohydrolase: A9404_08640; nucleoside triphosphate diphosphatase: A9404_05970.
* ITP <=> IDP. ATP + IDP <=> ADP + ITP (R00722, EC 2.7.4.6). Catalysed by nucleoside-diphosphate kinase: A9404_09435.
* Ethanol <=> Acetaldehyde. Ethanol + NADP+ <=> Acetaldehyde + NADPH + H+ (R00746, EC 1.1.1.2). Catalysed by alcohol dehydrogenase (NADP+): A9404_01395; alcohol/geraniol dehydrogenase (NADP+): A9404_00985.
* Ethanol <=> Acetaldehyde. Ethanol + NAD+ <=> Acetaldehyde + NADH + H+ (R00754, EC 1.1.1.1). Catalysed by S-(hydroxymethyl)glutathione dehydrogenase / alcohol dehydrogenase: A9404_02205.
* Sucrose 6'-phosphate <=> UDP-glucose. UDP-glucose + D-Fructose 6-phosphate <=> UDP + Sucrose 6'-phosphate (R00766, EC 2.4.1.14). Catalysed by sucrose-phosphate synthase: A9404_10345.
* ADP-ribose <=> D-Ribose 5-phosphate. ADP-ribose + H2O <=> AMP + D-Ribose 5-phosphate (R01054, EC 3.6.1.13, 3.6.1.-). Catalysed by ADP-ribose diphosphatase: nudF (A9404_02850), A9404_03565; ADP compounds hydrolase: A9404_09750.
* Acyl-[acyl-carrier protein] <=> trans-2,3-Dehydroacyl-[acyl-carrier protein]. Acyl-[acyl-carrier protein] + NADP+ <=> trans-2,3-Dehydroacyl-[acyl-carrier protein] + NADPH + H+ (R01404, EC 1.3.1.10). Catalysed by enoyl-[acyl-carrier protein] reductase I: A9404_11740.
* Cob(I)alamin <=> Cobamide coenzyme. ATP + Cob(I)alamin <=> Triphosphate + Cobamide coenzyme (R01492, EC 2.5.1.17). Catalysed by cob(I)alamin adenosyltransferase: A9404_02905.
* Deoxycytidine <=> dCMP. dCMP + H2O <=> Deoxycytidine + Orthophosphate (R01664, EC 3.1.3.5, 3.1.3.89). Catalysed by 5'/3'-nucleotidase: A9404_11105; 5'-deoxynucleotidase: A9404_09120.
* Pyridoxal <=> Pyridoxine. Pyridoxine + NADP+ <=> Pyridoxal + NADPH + H+ (R01708, EC 1.1.1.65). Catalysed by pyridoxine 4-dehydrogenase: A9404_12395.
* Pyridoxal <=> Pyridoxamine. Pyridoxamine + H2O + Oxygen <=> Pyridoxal + Ammonia + Hydrogen peroxide (R01710, EC 1.4.3.5). Catalysed by pyridoxamine 5'-phosphate oxidase: A9404_09260.
* Pyridoxal <=> Pyridoxine. Pyridoxine + Oxygen <=> Pyridoxal + Hydrogen peroxide (R01711, EC 1.4.3.5). Catalysed by pyridoxamine 5'-phosphate oxidase: A9404_09260.
* (R)-S-Lactoylglutathione <=> (R)-Lactate. (R)-S-Lactoylglutathione + H2O <=> Glutathione + (R)-Lactate (R01736, EC 3.1.2.6). Catalysed by hydroxyacylglutathione hydrolase: A9404_03730.
* O-Acetyl-L-homoserine <=> L-Homoserine. Acetyl-CoA + L-Homoserine <=> CoA + O-Acetyl-L-homoserine (R01776, EC 2.3.1.31). Catalysed by homoserine O-acetyltransferase/O-succinyltransferase: A9404_04835, A9404_06670.
* N-Methylhistamine <=> Methylimidazole acetaldehyde. N-Methylhistamine + H2O + Oxygen <=> Methylimidazole acetaldehyde + Ammonia + Hydrogen peroxide (R04674, EC 1.4.3.4). Catalysed by monoamine oxidase: A9404_01435.
* Arachidonate <=> Phosphatidylcholine. Phosphatidylcholine + H2O <=> 1-Acyl-sn-glycero-3-phosphocholine + Arachidonate (R01317, EC 3.1.1.4). Catalysed by phospholipase A1/A2: A9404_05130.
* Nicotinamide-beta-riboside <=> Nicotinamide D-ribonucleotide. Nicotinamide D-ribonucleotide + H2O <=> Nicotinamide-beta-riboside + Orthophosphate (R02323, EC 3.1.3.5). Catalysed by 5'/3'-nucleotidase: A9404_11105.
* Nicotinamide D-ribonucleotide <=> NAD+. NAD+ + H2O <=> AMP + Nicotinamide D-ribonucleotide (R00103, EC 3.6.1.9). Catalysed by nucleoside triphosphate diphosphatase: A9404_05970.
* Nicotinamide D-ribonucleotide <=> NAD+. ATP + Nicotinamide D-ribonucleotide <=> Diphosphate + NAD+ (R00137, EC 2.7.7.18). Catalysed by nicotinate-nucleotide adenylyltransferase: A9404_03465.
* Nicotinamide D-ribonucleotide <=> Nicotinate D-ribonucleotide. Nicotinamide D-ribonucleotide + H2O <=> Nicotinate D-ribonucleotide + Ammonia (R02322, EC 3.5.1.42). Catalysed by nicotinamide-nucleotide amidase: A9404_11305.
* Deoxyuridine <=> dUMP. dUMP + H2O <=> Deoxyuridine + Orthophosphate (R02102, EC 3.1.3.5, 3.1.3.89). Catalysed by 5'/3'-nucleotidase: A9404_11105; 5'-deoxynucleotidase: A9404_09120.
* (R)-S-Lactoylglutathione <=> Methylglyoxal. (R)-S-Lactoylglutathione <=> Glutathione + Methylglyoxal (R02530, EC 4.4.1.5). Catalysed by lactoylglutathione lyase: A9404_02930.
* beta-D-Fructose 6-phosphate <=> alpha-D-Glucose 6-phosphate. alpha-D-Glucose 6-phosphate <=> beta-D-Fructose 6-phosphate (R02740, EC 5.3.1.9). Catalysed by glucose-6-phosphate isomerase: A9404_01275.
* 3-Oxoacyl-[acyl-carrier protein] <=> (3R)-3-Hydroxyacyl-[acyl-carrier protein]. (3R)-3-Hydroxyacyl-[acyl-carrier protein] + NADP+ <=> 3-Oxoacyl-[acyl-carrier protein] + NADPH + H+ (R02767, EC 1.1.1.100). Catalysed by 3-oxoacyl-[acyl-carrier protein] reductase: A9404_01410, fabG, A9404_12215.
* (3R)-3-Hydroxyacyl-[acyl-carrier protein] <=> trans-2,3-Dehydroacyl-[acyl-carrier protein]. (3R)-3-Hydroxyacyl-[acyl-carrier protein] <=> trans-2,3-Dehydroacyl-[acyl-carrier protein] + H2O (R10208, EC 4.2.1.59). Catalysed by 3-hydroxyacyl-[acyl-carrier protein] dehydratase / trans-2-decenoyl-[acyl-carrier protein] isomerase: A9404_11930; 3-hydroxyacyl-[acyl-carrier-protein] dehydratase: A9404_00750.
* UDP-N-acetylmuramoyl-L-alanine <=> UDP-N-acetylmuramoyl-L-alanyl-D-glutamate. ATP + UDP-N-acetylmuramoyl-L-alanine + D-Glutamate <=> ADP + Orthophosphate + UDP-N-acetylmuramoyl-L-alanyl-D-glutamate (R02783, EC 6.3.2.9). Catalysed by UDP-N-acetylmuramoylalanine--D-glutamate ligase: A9404_11640.
* UDP-N-acetylmuramoyl-L-alanyl-gamma-D-glutamyl-L-lysine <=> UDPMurNAc(oyl-L-Ala-D-gamma-Glu-L-Lys-D-Ala-D-Ala). ATP + UDP-N-acetylmuramoyl-L-alanyl-gamma-D-glutamyl-L-lysine + D-Alanyl-D-alanine <=> ADP + Orthophosphate + UDPMurNAc(oyl-L-Ala-D-gamma-Glu-L-Lys-D-Ala-D-Ala) (R04573, EC 6.3.2.10). Catalysed by UDP-N-acetylmuramoyl-tripeptide--D-alanyl-D-alanine ligase: A9404_11630.
* UDPMurNAc(oyl-L-Ala-D-gamma-Glu-L-Lys-D-Ala-D-Ala) <=> MurAc(oyl-L-Ala-D-gamma-Glu-L-Lys-D-Ala-D-Ala)-diphospho-undecaprenol. UDPMurNAc(oyl-L-Ala-D-gamma-Glu-L-Lys-D-Ala-D-Ala) + di-trans,poly-cis-Undecaprenyl phosphate <=> UMP + MurAc(oyl-L-Ala-D-gamma-Glu-L-Lys-D-Ala-D-Ala)-diphospho-undecaprenol (R05629, EC 2.7.8.13). Catalysed by phospho-N-acetylmuramoyl-pentapeptide-transferase: A9404_11635.
* MurAc(oyl-L-Ala-D-gamma-Glu-L-Lys-D-Ala-D-Ala)-diphospho-undecaprenol <=> Undecaprenyl-diphospho-N-acetylmuramoyl-(N-acetylglucosamine)-L-alanyl-gamma-D-glutamyl-L-lysyl-D-alanyl-D-alanine. MurAc(oyl-L-Ala-D-gamma-Glu-L-Lys-D-Ala-D-Ala)-diphospho-undecaprenol + UDP-N-acetyl-alpha-D-glucosamine <=> Undecaprenyl-diphospho-N-acetylmuramoyl-(N-acetylglucosamine)-L-alanyl-gamma-D-glutamyl-L-lysyl-D-alanyl-D-alanine + UDP (R05662, EC 2.4.1.227). Catalysed by UDP-N-acetylglucosamine--N-acetylmuramyl-(pentapeptide) pyrophosphoryl-undecaprenol N-acetylglucosamine transferase: A9404_11650.
* XTP <=> Xanthosine 5'-phosphate. XTP + H2O <=> Xanthosine 5'-phosphate + Diphosphate (R02720, EC 3.6.1.66). Catalysed by XTP/dITP diphosphohydrolase: A9404_08640.
* 5-Hydroxyindoleacetaldehyde <=> Serotonin. Serotonin + H2O + Oxygen <=> 5-Hydroxyindoleacetaldehyde + Ammonia + Hydrogen peroxide (R02908, EC 1.4.3.4). Catalysed by monoamine oxidase: A9404_01435.
* Pantetheine <=> Pantetheine 4'-phosphate. ATP + Pantetheine <=> ADP + Pantetheine 4'-phosphate (R02971, EC 2.7.1.33). Catalysed by type III pantothenate kinase: A9404_10460.
* UDP-N-acetylmuramoyl-L-alanine <=> UDP-N-acetylmuramate. ATP + UDP-N-acetylmuramate + L-Alanine <=> ADP + Orthophosphate + UDP-N-acetylmuramoyl-L-alanine (R03193, EC 6.3.2.8). Catalysed by UDP-N-acetylmuramate--alanine ligase: A9404_11655.
* 2-Carboxy-2,5-dihydro-5-oxofuran-2-acetate <=> 2-Oxo-2,3-dihydrofuran-5-acetate. 2-Carboxy-2,5-dihydro-5-oxofuran-2-acetate <=> 2-Oxo-2,3-dihydrofuran-5-acetate + CO2 (R03470, EC 4.1.1.44). Catalysed by 4-carboxymuconolactone decarboxylase: A9404_09245.
* 3'-AMP <=> Adenosine. 3'-AMP + H2O <=> Adenosine + Orthophosphate (R01562, EC 3.1.3.6). Catalysed by 5'/3'-nucleotidase: A9404_11105.
* 3'-UMP <=> Uridine. 3'-UMP + H2O <=> Uridine + Orthophosphate (R01877, EC 3.1.3.6). Catalysed by 5'/3'-nucleotidase: A9404_11105.
* Cyanate <=> Carbamate. Cyanate + H+ + HCO3- <=> CO2 + Carbamate (R03546, EC 4.2.1.104). Catalysed by cyanate lyase: A9404_11315.
* Carbamate <=> Carbamoyl phosphate. ATP + Carbamate <=> ADP + Carbamoyl phosphate (R01395, EC 6.3.5.5). Catalysed by carbamoyl-phosphate synthase large subunit: A9404_03315; carbamoyl-phosphate synthase small subunit: A9404_03320.
* L-Selenocysteine <=> L-Alanine + Hydrogen selenide. L-Selenocysteine + Reduced acceptor <=> Hydrogen selenide + L-Alanine + Acceptor (R03599, EC 4.4.1.16). Catalysed by cysteine desulfurase / selenocysteine lyase: A9404_02070.
* Hydrogen selenide <=> Selenophosphoric acid. ATP + Hydrogen selenide + H2O <=> AMP + Selenophosphoric acid + Orthophosphate (R03595, EC 2.7.9.3). Catalysed by selenide, water dikinase: A9404_09010.
* Linoleate <=> Phosphatidylcholine. Phosphatidylcholine + H2O <=> 1-Acyl-sn-glycero-3-phosphocholine + Linoleate (R07064, EC 3.1.1.4). Catalysed by phospholipase A1/A2: A9404_05130.
* Glutaminyl-tRNA <=> L-Glutamine. ATP + L-Glutamine + tRNA(Gln) <=> AMP + Diphosphate + Glutaminyl-tRNA (R03652, EC 6.1.1.18). Catalysed by glutaminyl-tRNA synthetase: A9404_00775.
* Aminoacetone <=> Methylglyoxal. Aminoacetone + H2O + Oxygen <=> Methylglyoxal + Ammonia + Hydrogen peroxide (R02529, EC 1.4.3.4). Catalysed by monoamine oxidase: A9404_01435.
* Phylloquinone <=> Phylloquinol. Phylloquinone + NADH + H+ <=> Phylloquinol + NAD+ (R03816, EC 1.6.5.2). Catalysed by NAD(P)H dehydrogenase (quinone): A9404_01035.
* Glutaminyl-tRNA <=> L-Glutamyl-tRNA(Gln). Glutaminyl-tRNA + L-Glutamate + Orthophosphate + ADP <=> L-Glutamyl-tRNA(Gln) + L-Glutamine + ATP + H2O (R03905, EC 6.3.5.7). Catalysed by aspartyl-tRNA(Asn)/glutamyl-tRNA(Gln) amidotransferase subunit A: A9404_05890; aspartyl-tRNA(Asn)/glutamyl-tRNA(Gln) amidotransferase subunit B: gatB (A9404_05885); aspartyl-tRNA(Asn)/glutamyl-tRNA(Gln) amidotransferase subunit C: A9404_05895.
* 3'-CMP <=> Cytidine. 3'-CMP + H2O <=> Cytidine + Orthophosphate (R02370, EC 3.1.3.6). Catalysed by 5'/3'-nucleotidase: A9404_11105.
* O-1-Alk-1-enyl-2-acyl-sn-glycero-3-phosphoethanolamine <=> 1-Alkenyl-2-acylglycerol. O-1-Alk-1-enyl-2-acyl-sn-glycero-3-phosphoethanolamine + H2O <=> 1-Alkenyl-2-acylglycerol + Ethanolamine phosphate (R07381, EC 3.1.4.3). Catalysed by phospholipase C: A9404_05400, A9404_08420.
* O-1-Alk-1-enyl-2-acyl-sn-glycero-3-phosphoethanolamine <=> 2-Acyl-1-(1-alkenyl)-sn-glycero-3-phosphate. O-1-Alk-1-enyl-2-acyl-sn-glycero-3-phosphoethanolamine + H2O <=> 2-Acyl-1-(1-alkenyl)-sn-glycero-3-phosphate + Ethanolamine (R07385, EC 3.1.4.4). Catalysed by phospholipase D1/2: A9404_11240.
* Phenylpropanoate <=> cis-3-(Carboxy-ethyl)-3,5-cyclo-hexadiene-1,2-diol. Phenylpropanoate + Oxygen + NADH + H+ <=> cis-3-(Carboxy-ethyl)-3,5-cyclo-hexadiene-1,2-diol + NAD+ (R06782, EC 1.14.12.19). Catalysed by 3-phenylpropionate/trans-cinnamate dioxygenase ferredoxin component: A9404_02060.
* 5-Hydroxykynurenamine <=> 4,6-Dihydroxyquinoline. 5-Hydroxykynurenamine + H2O + Oxygen <=> 4,6-Dihydroxyquinoline + Ammonia + Hydrogen peroxide + H2O (R04908, EC 1.4.3.4). Catalysed by monoamine oxidase: A9404_01435.
* L-Selenocystathionine <=> Selenohomocysteine. L-Selenocystathionine + H2O <=> Selenohomocysteine + Ammonia + Pyruvate (R04941, EC 4.4.1.13). Catalysed by cysteine-S-conjugate beta-lyase: A9404_02445.
* Selenohomocysteine <=> L-Selenomethionine. Selenohomocysteine + 5-Methyltetrahydropteroyltri-L-glutamate <=> L-Selenomethionine + Tetrahydropteroyltri-L-glutamate (R09365, EC 2.1.1.13, 2.1.1.14). Catalysed by 5-methyltetrahydrofolate--homocysteine methyltransferase: A9404_00640; 5-methyltetrahydropteroyltriglutamate--homocysteine methyltransferase: A9404_11165.
* L-Selenomethionine <=> Selenomethionyl-tRNA(Met). ATP + L-Selenomethionine + tRNA(Met) <=> AMP + Diphosphate + Selenomethionyl-tRNA(Met) (R04773, EC 6.1.1.10). Catalysed by methionyl-tRNA synthetase: metG (A9404_02805).
* Guanosine 3'-phosphate <=> Guanosine. Guanosine 3'-phosphate + H2O <=> Guanosine + Orthophosphate (R02148, EC 3.1.3.6). Catalysed by 5'/3'-nucleotidase: A9404_11105.
* trans-3-Chloroallyl aldehyde <=> trans-3-Chloro-2-propene-1-ol. trans-3-Chloro-2-propene-1-ol + NAD+ <=> trans-3-Chloroallyl aldehyde + NADH + H+ (R05233, EC 1.1.1.1). Catalysed by S-(hydroxymethyl)glutathione dehydrogenase / alcohol dehydrogenase: A9404_02205.
* cis-3-Chloroallyl aldehyde <=> cis-3-Chloro-2-propene-1-ol. cis-3-Chloro-2-propene-1-ol + NAD+ <=> cis-3-Chloroallyl aldehyde + NADH + H+ (R05234, EC 1.1.1.1). Catalysed by S-(hydroxymethyl)glutathione dehydrogenase / alcohol dehydrogenase: A9404_02205.
* Chloroacetic acid <=> Glycolate. Chloroacetic acid + H2O <=> Glycolate + Hydrochloric acid (R05287, EC 3.8.1.2). Catalysed by 2-haloacid dehalogenase: A9404_03580.
* 1-(1-Alkenyl)-sn-glycero-3-phosphoethanolamine <=> O-1-Alk-1-enyl-2-acyl-sn-glycero-3-phosphoethanolamine. O-1-Alk-1-enyl-2-acyl-sn-glycero-3-phosphoethanolamine + H2O <=> 1-(1-Alkenyl)-sn-glycero-3-phosphoethanolamine + Carboxylate (R07379, EC 3.1.1.4). Catalysed by phospholipase A1/A2: A9404_05130.
* (S)-2-Aminobutanoate <=> 2-Oxobutanoate. (S)-2-Aminobutanoate + 2-Oxoglutarate <=> 2-Oxobutanoate + L-Glutamate (R10991, EC 2.6.1.42). Catalysed by branched-chain amino acid aminotransferase: A9404_09870.
* (S)-2-Aminobutanoate <=> gamma-L-Glutamyl-L-2-aminobutyrate. ATP + L-Glutamate + (S)-2-Aminobutanoate <=> ADP + Orthophosphate + gamma-L-Glutamyl-L-2-aminobutyrate (R10993, EC 6.3.2.2). Catalysed by glutamate---cysteine ligase: A9404_09705.
* gamma-L-Glutamyl-L-2-aminobutyrate <=> Ophthalmate. ATP + gamma-L-Glutamyl-L-2-aminobutyrate + Glycine <=> ADP + Orthophosphate + Ophthalmate (R10994, EC 6.3.2.3). Catalysed by glutathione synthase: A9404_09700.
* Oxamate <=> Oxalate. Oxamate + H2O <=> Oxalate + Ammonia (R11617, EC 3.5.1.126). Catalysed by oxamate amidohydrolase: A9404_03930.
* H. pylori KDO2-lipid IVA <=> Stearoyl-KDO2-lipid IVA. Octadecanoyl-[acyl-carrier protein] + H. pylori KDO2-lipid IVA <=> Stearoyl-KDO2-lipid IVA + Acyl-carrier protein (R12193, EC 2.3.1.-). Catalysed by Kdo2-lipid IVA lauroyltransferase/acyltransferase: A9404_09675, A9404_09925, A9404_10080, A9404_10085.
* Acyl-[acyl-carrier protein] <=> Acyl phosphate. Acyl-[acyl-carrier protein] + Orthophosphate <=> Acyl phosphate + Acyl-carrier protein (R12240, EC 2.3.1.274). Catalysed by phosphate acyltransferase: A9404_12825.
* Acyl-[acyl-carrier protein] + Malonyl-[acyl-carrier protein] <=> 3-Oxoacyl-[acyl-carrier protein] + CO2 + Acyl-carrier protein (R02768, EC 2.3.1.179, 2.3.1.41). Catalysed by 3-oxoacyl-[acyl-carrier-protein] synthase I: A9404_11925, A9404_12225; 3-oxoacyl-[acyl-carrier-protein] synthase II: A9404_04235, A9404_05625, A9404_12165.

## Other genes on the map
* A9404_04180: cytochrome c oxidase, cbb3-type subunit I [K00404; EC 7.1.1.9]
* A9404_06580: cytochrome c oxidase, cbb3-type subunit I [K00404; EC 7.1.1.9]
* A9404_06575: cytochrome c oxidase, cbb3-type subunit II [K00405]
* A9404_06565: cytochrome c oxidase, cbb3-type subunit III [K00406]
* A9404_04450: ubiquinol-cytochrome c reductase iron-sulfur subunit [K00411; EC 7.1.1.8]
* A9404_04445: cytochrome B [K00412]
* A9404_04440: hypothetical protein [K00413]
* A9404_06480: plasma-membrane proton-efflux P-type ATPase [K01535; EC 7.1.2.1]
* A9404_08690: F0F1 ATP synthase subunit A [K02108]
* A9404_08680: F0F1 ATP synthase subunit B [K02109]
* A9404_08685: F0F1 ATP synthase subunit C [K02110]
* A9404_08670: F0F1 ATP synthase subunit alpha [K02111; EC 7.1.2.2, 7.2.2.1]
* A9404_08660: F0F1 ATP synthase subunit beta [K02112; EC 7.1.2.2, 7.2.2.1]
* A9404_08675: ATP synthase F1 subunit delta [K02113]
* A9404_08655: ATP synthase F1 subunit epsilon [K02114]
* A9404_08665: F0F1 ATP synthase subunit gamma [K02115]
* A9404_11380: cytochrome c oxidase subunit I [K02274; EC 7.1.1.9]
* A9404_11385: cytochrome c oxidase subunit II [K02275; EC 7.1.1.9]
* A9404_11780: cytochrome o ubiquinol oxidase subunit III [K02299]
* A9404_11775: cytochrome-c oxidase [K02300]
* A9404_02810: hypothetical protein [K02841; EC 2.4.99.23]
* A9404_11620: hypothetical protein [K03587; EC 3.4.16.4]
* A9404_10335: monofunctional biosynthetic peptidoglycan transglycosylase [K03814; EC 2.4.99.28]
* A9404_11225: penicillin-binding protein 1B [K05365; EC 2.4.99.28, 3.4.16.4]
* A9404_06750: hypothetical protein [K05366; EC 2.4.99.28, 3.4.16.4]
* A9404_03360: penicillin-binding protein 1C [K05367; EC 2.4.99.28]
* A9404_06015: penicillin-binding protein 2 [K05515; EC 3.4.16.4]
* A9404_05995: serine-type D-Ala-D-Ala carboxypeptidase [K07258; EC 3.4.16.4]
* A9404_11485: D-alanyl-D-alanine carboxypeptidase/D-alanyl-D-alanine-endopeptidase [K07259; EC 3.4.16.4, 3.4.21.-]

## Modules complete in this genome
* Valine/isoleucine biosynthesis, pyruvate => valine / 2-oxobutanoate => isoleucine (M00019)
* Shikimate pathway, phosphoenolpyruvate + erythrose-4P => chorismate (M00022)
* Tryptophan biosynthesis, chorismate => tryptophan (M00023)
* Tetrahydrofolate biosynthesis, GTP => THF (M00126)
* Histidine biosynthesis, PRPP => histidine (M00026)
* Ornithine biosynthesis, glutamate => ornithine (M00028)
* De novo purine biosynthesis, PRPP + glutamine => IMP (M00048)
* Adenine ribonucleotide biosynthesis, IMP => ADP,ATP (M00049)
* Guanine ribonucleotide biosynthesis, IMP => GDP,GTP (M00050)
* Pyrimidine ribonucleotide biosynthesis, UMP => UDP/UTP,CDP/CTP (M00052)
* Ectoine biosynthesis, aspartate => ectoine (M00033)
* Deoxyribonucleotide biosynthesis, ADP/GDP/CDP/UDP => dATP/dGTP/dCTP/dUTP (M00053)
* CMP-KDO biosynthesis, ribulose-5P => CMP-KDO (M00063)
* NADH:quinone oxidoreductase, prokaryotes (M00144)
* Succinate dehydrogenase, prokaryotes (M00149)
* Citrate cycle, first carbon oxidation, oxaloacetate => 2-oxoglutarate (M00010)
* Glycolysis, core module involving three-carbon compounds (M00002)
* Pentose phosphate pathway (Pentose phosphate cycle) (M00004)
* PRPP biosynthesis, ribose-5P => PRPP (M00005)
* Pentose phosphate pathway, oxidative phase, glucose-6P => ribulose-5P (M00006)
* Glycolysis (Embden-Meyerhof pathway), glucose => pyruvate (M00001)
* NAD biosynthesis, aspartate => quinolinate => NAD (M00115)
* Glutathione biosynthesis, glutamate => glutathione (M00118)
* Pentose phosphate pathway, non-oxidative phase, fructose-6P => ribose-5P (M00007)
* Proline biosynthesis, glutamate => proline (M00015)
* Lysine biosynthesis, succinyl-DAP pathway, aspartate => lysine (M00016)
* Threonine biosynthesis, aspartate => homoserine => threonine (M00018)
* Coenzyme A biosynthesis, pantothenate => CoA (M00120)
* Heme biosynthesis, plants and bacteria, glutamate => heme (M00121)
* Cytochrome bc1 complex respiratory unit (M00151)
* UDP-Glc biosynthesis, Glc => UDP-Glc (M00549)
* Cytochrome o ubiquinol oxidase (M00417)
* Assimilatory nitrate reduction, nitrate => ammonia (M00531)
* Sulfur oxidation, SOX system, thiosulfate => sulfate (M00595)
* Isoleucine biosynthesis, threonine => 2-oxobutanoate => isoleucine (M00570)
* Pimeloyl-ACP biosynthesis, BioC-BioH pathway, malonyl-ACP => pimeloyl-ACP (M00572)
* F-type ATPase, prokaryotes and chloroplasts (M00157)
* Leucine biosynthesis, 2-oxoisovalerate => 2-oxoisocaproate (M00432)
* Fatty acid biosynthesis, initiation (M00082)
* Fatty acid biosynthesis, elongation (M00083)
* Pyruvate oxidation, pyruvate => acetyl-CoA (M00307)
* Phosphatidylcholine (PC) biosynthesis, PE => PC (M00091)
* Phosphatidylethanolamine (PE) biosynthesis, PA => PS => PE (M00093)
* Reductive pentose phosphate cycle (Calvin cycle) (M00165)
* Nitrogen fixation, nitrogen => ammonia (M00175)
* Arginine biosynthesis, ornithine => arginine (M00844)
* Siroheme biosynthesis, glutamyl-tRNA => siroheme (M00846)
* dTDP-L-Rha biosynthesis, Glc-1P => dTDP-L-Rha (M00793)
* Glycogen biosynthesis, glucose-1P => glycogen/starch (M00854)
* Lipoic acid biosynthesis, plants and bacteria, octanoyl-ACP => dihydrolipoyl-E2/H (M00881)
* Molybdenum cofactor biosynthesis, GTP => molybdenum cofactor (M00880)
* Pyrimidine deoxyribonucleotide biosynthesis, UDP => dTTP (M00938)
* Guanine ribonucleotide degradation, GMP => Urate (M00959)
* UDP-GlcNAc biosynthesis, prokaryotes, Fru-6P => UDP-GlcNAc (M00909)
* Adenine ribonucleotide degradation, AMP => Urate (M00958)
* UDP-MurNAc biosynthesis, Fru-6P => UDP-MurNAc (M00995)
* PreQ1 biosynthesis, GTP => 7-Aminomethyl-7-deazaguanine (M00988)
* UDP-GlcA/GalA biosynthesis, UDP-Glc => UDP-GlcA => UDP-GalA (M00999)
* GDP-D-Rha4N biosynthesis, Fru-6P => GDP-D-Rha4N (M01006)
* UDP-MurNAc biosynthesis, anhMurNAc => UDP-MurNAc (M00996)
* GDP-Man biosynthesis, Fru-6P => GDP-Man (M01000)
* GDP-6-deoxy-Tal biosynthesis, GDP-Man => GDP-6-deoxy-Tal (M01019)

## Related pathways
* Glycolysis / Gluconeogenesis; Citrate cycle (TCA cycle); Pentose phosphate pathway; Pentose and glucuronate interconversions; Fructose and mannose metabolism; Galactose metabolism; Ascorbate and aldarate metabolism; Fatty acid biosynthesis; Fatty acid degradation; Ubiquinone and other terpenoid-quinone biosynthesis; Oxidative phosphorylation; Arginine biosynthesis; Purine metabolism; Pyrimidine metabolism; Alanine, aspartate and glutamate metabolism; Glycine, serine and threonine metabolism; Monobactam biosynthesis; Cysteine and methionine metabolism; Valine, leucine and isoleucine degradation; Valine, leucine and isoleucine biosynthesis; Lysine biosynthesis; Lysine degradation; Arginine and proline metabolism; Carbapenem biosynthesis; Histidine metabolism; Tyrosine metabolism; Phenylalanine metabolism; Benzoate degradation; Tryptophan metabolism; Phenylalanine, tyrosine and tryptophan biosynthesis; Novobiocin biosynthesis; beta-Alanine metabolism; Taurine and hypotaurine metabolism; Selenocompound metabolism; Cyanoamino acid metabolism; D-Amino acid metabolism; Glutathione metabolism; Starch and sucrose metabolism; Amino sugar and nucleotide sugar metabolism; Streptomycin biosynthesis; Polyketide sugar unit biosynthesis; Acarbose and validamycin biosynthesis; Lipopolysaccharide biosynthesis; O-Antigen nucleotide sugar biosynthesis; Exopolysaccharide biosynthesis; Peptidoglycan biosynthesis; Teichoic acid biosynthesis; Glycerolipid metabolism; Inositol phosphate metabolism; Glycerophospholipid metabolism; Ether lipid metabolism; alpha-Linolenic acid metabolism; Pyruvate metabolism; Toluene degradation; Chloroalkane and chloroalkene degradation; Naphthalene degradation; Glyoxylate and dicarboxylate metabolism; Nitrotoluene degradation; Propanoate metabolism; Styrene degradation; Butanoate metabolism; C5-Branched dibasic acid metabolism; One carbon pool by folate; Methane metabolism; Carbon fixation by Calvin cycle; Other carbon fixation pathways; Thiamine metabolism; Riboflavin metabolism; Vitamin B6 metabolism; Nicotinate and nicotinamide metabolism; Pantothenate and CoA biosynthesis; Biotin metabolism; Lipoic acid metabolism; Folate biosynthesis; Atrazine degradation; Porphyrin metabolism; Terpenoid backbone biosynthesis; Carotenoid biosynthesis; Pinene, camphor and geraniol degradation; Nitrogen metabolism; Sulfur metabolism; Biosynthesis of various plant secondary metabolites
